Squalene and cholesterol synthesis in Klebsiella pneumoniae ATCC BAA 2146
Subsystem of AGORA2 Klebsiella pneumoniae ATCC BAA 2146, a genome-scale metabolic model of Klebsiella pneumoniae ATCC BAA 2146, version 2.01. It holds 4 reactions and 9 genes.
Reactions are grouped by the subsystem they have in other AGORA2 strains.

1. Diphosphomevalonate Decarboxylase, Cytosol (DPMVDc)
   (R)-5-Diphosphomevalonate + ATP -> ADP + CO2 + Isopentenyl diphosphate + phosphate  (cytoplasm)
   Genes: WP_002884329.1

2. Isopentenyl-Diphosphate D-Isomerase (IPDDI), EC 5.3.3.2
   Isopentenyl diphosphate <-> Dimethylallyl diphosphate  (cytoplasm)
   Genes: WP_002916298.1 or G000_RS09290

3. (2E,6E)-farnesyl-diphosphate diphosphate-lyase(alpha-farnesene-forming) (FDPDPL)
   Farnesyl diphosphate <-> alpha-Farnesene + Diphosphate  (cytoplasm)
   Genes: WP_002913342.1 or G000_RS12560

4. Mevalonate Kinase (ATP) Cytosol (MEVK1c)
   ATP + (R)-mevalonate -> (R)-5-phosphonatomevalonate(3-) + ADP + H+  (cytoplasm)
   Genes: G000_RS23205 or WP_004151801.1 or WP_002890286.1 or WP_004151053.1

Genes: WP_002884329.1, WP_002913342.1, G000_RS12560, WP_002916298.1, G000_RS09290, G000_RS23205, WP_004151801.1, WP_002890286.1, WP_004151053.1